Pathway: Methane metabolism - Streptococcus thermophilus ASCC 1275
KEGG pathway sthe00680
Organism: Streptococcus thermophilus ASCC 1275 (Prokaryotes > Bacteria > Bacilli > Streptococcus)
Genes are placed on KEGG's reference pathway by orthology. The organism may not use every step.
Only part of this genome's gene assignments is listed here.
Class: Metabolism > Energy metabolism

Serine biosynthesis, glycerate-3P => serine (module M00020, complete in this genome)
1. 3-Phospho-D-glycerate => 3-Phosphonooxypyruvate. 3-Phospho-D-glycerate + NAD+ <=> 3-Phosphonooxypyruvate + NADH + H+ (R01513, EC 1.1.1.95). Catalysed by D-3-phosphoglycerate dehydrogenase / 2-oxoglutarate reductase: T303_08465.
2. 3-Phosphonooxypyruvate => O-Phospho-L-serine. O-Phospho-L-serine + 2-Oxoglutarate <=> 3-Phosphonooxypyruvate + L-Glutamate (R04173, EC 2.6.1.52). Catalysed by phosphoserine aminotransferase: T303_08475.
3. O-Phospho-L-serine => L-Serine. O-Phospho-L-serine + H2O <=> L-Serine + Orthophosphate (R00582, EC 3.1.3.3). Catalysed by phosphoserine phosphatase: T303_08420.

Formaldehyde assimilation, ribulose monophosphate pathway (module M00345, partly present)
1. D-Ribulose 5-phosphate + Formaldehyde => D-arabino-Hex-3-ulose 6-phosphate. Reaction R05338.
2. D-arabino-Hex-3-ulose 6-phosphate => D-Fructose 6-phosphate. Reaction R05339.
3. D-Fructose 6-phosphate => D-Fructose 1,6-bisphosphate. ATP + D-Fructose 6-phosphate <=> ADP + D-Fructose 1,6-bisphosphate (R00756, EC 2.7.1.11). Catalysed by 6-phosphofructokinase 1: T303_06845.
4. D-Fructose 1,6-bisphosphate <=> D-Glyceraldehyde 3-phosphate. D-Fructose 1,6-bisphosphate <=> Glycerone phosphate + D-Glyceraldehyde 3-phosphate (R01068, EC 4.1.2.13). Catalysed by fructose-bisphosphate aldolase, class II: T303_00465.

Further reactions
Glycine => L-Serine. 5,10-Methylenetetrahydrofolate + Glycine + H2O <=> Tetrahydrofolate + L-Serine (R00945, EC 2.1.2.1). Catalysed by glycine hydroxymethyltransferase: glyA (T303_04975).
2-Phospho-D-glycerate <=> Phosphoenolpyruvate. 2-Phospho-D-glycerate <=> Phosphoenolpyruvate + H2O (R00658, EC 4.2.1.11). Catalysed by enolase 1/2/3: T303_04345.
Phosphoenolpyruvate => Oxaloacetate. Orthophosphate + Oxaloacetate <=> H2O + Phosphoenolpyruvate + CO2 (R00345, EC 4.1.1.31). Catalysed by phosphoenolpyruvate carboxylase: T303_04815.
Acetate <=> Acetyl phosphate. ATP + Acetate <=> ADP + Acetyl phosphate (R00315, EC 2.7.2.1). Catalysed by acetate kinase: T303_00220.
Acetyl phosphate <=> Acetyl-CoA. Acetyl-CoA + Orthophosphate <=> CoA + Acetyl phosphate (R00230, EC 2.3.1.8). Catalysed by phosphate acetyltransferase: eutD (T303_08140).
L-Serine => 5,10-Methylenetetrahydromethanopterin. L-Serine + 5,6,7,8-Tetrahydromethanopterin <=> 5,10-Methylenetetrahydromethanopterin + Glycine + H2O (R09099, EC 2.1.2.1). Catalysed by glycine hydroxymethyltransferase: glyA.
2-Phospho-D-glycerate <=> 3-Phospho-D-glycerate (R01518, EC 5.4.2.11). Catalysed by 2,3-bisphosphoglycerate-dependent phosphoglycerate mutase: T303_06885.

Modules complete in this genome
Serine biosynthesis, glycerate-3P => serine (M00020)
